1206743.4 (emmamglass/ProbioticsAndWomensHealth): Carotenoid biosynthesis
Organism: Nocardia veterana NBRC 100344
21 reactions and 11 genes.
The model file names no subsystems; reactions are grouped by the subsystem or pathway that their identifiers have in BiGG, VMH, KEGG or MetaCyc, so a group may be only a fragment of its pathway.
Gene identifiers with a prefix, such as noo:FE634_21990, appear to be sequence matches in KEGG and can belong to other species.

1. Prephytoene-Diphosphate Synthase, EC 2.5.1.32, 2.5.1.99
   2 Geranylgeranyl diphosphate => PPi + H+ + Prephytoene diphosphate  (cytosol)
   Genes: noo:FE634_21990 or nno:NONO_c23460 or aey:CDG81_09430 or nno:NONO_c55580

2. Prephytoene-Diphosphate Synthase, EC 2.5.1.32
   Prephytoene diphosphate <=> 15-cis-Phytoene + PPi + H+  (cytosol)
   Genes: noo:FE634_21990 or nno:NONO_c23460 or aey:CDG81_09430 or nno:NONO_c55580

3. PSase, EC 2.5.1.32
   Prephytoene diphosphate <=> Phytoene + PPi + H+  (cytosol)
   Genes: noo:FE634_21990 or nno:NONO_c23460 or aey:CDG81_09430 or nno:NONO_c55580

4. rxn07647
   beta-Carotene => beta-Isorenieratene + 4 H+  (cytosol)
   Genes: nno:NONO_c03010 or nno:NONO_c34680

5. rxn07648
   beta-Isorenieratene => 4 H+ + Isorenieratene  (cytosol)
   Genes: nno:NONO_c03010 or nno:NONO_c34680

6. Lycopene Hydro-Lyase (1-Hydroxy-1,2-Dihydrolycopene-Forming), EC 4.2.1.131
   3,4-Dihydroanhydrorhodovibrin + H2O <=> 3',4'-Dihydrorhodovibrin  (cytosol)
   Genes: bmyc:DJ92_91

7. Lycopene Hydro-Lyase (1-Hydroxy-1,2-Dihydrolycopene-Forming), EC 4.2.1.131
   Spheroidenone + H2O <=> Hydroxyspheroidenone  (cytosol)
   Genes: bmyc:DJ92_91

8. Lycopene Hydro-Lyase (1-Hydroxy-1,2-Dihydrolycopene-Forming), EC 4.2.1.131
   Lycopene + H2O <=> Rhodopin  (cytosol)
   Genes: bmyc:DJ92_91

9. Lycopene Hydro-Lyase (1-Hydroxy-1,2-Dihydrolycopene-Forming), EC 4.2.1.131
   Anhydrorhodovibrin + H2O <=> Rhodovibrin  (cytosol)
   Genes: bmyc:DJ92_91

10. 1-hydroxy-1,2-dihydrolycopene:acceptor oxidoreductase, EC 1.3.99.27
   Rhodovibrin => Hydroxyspirilloxanthin + 2 H+  (cytosol)
   Genes: rsh:Rsph17029_1910

11. Lycopene Hydro-Lyase (1-Hydroxy-1,2-Dihydrolycopene-Forming), EC 4.2.1.131
   H2O + Neurosporene <=> Chloroxanthin  (cytosol)
   Genes: bmyc:DJ92_91

12. 1-hydroxy-1,2-dihydrolycopene:acceptor oxidoreductase, EC 1.3.99.27
   Chloroxanthin <=> Demethylspheroidene + 2 H+  (cytosol)
   Genes: rsh:Rsph17029_1910

13. Lycopene Hydro-Lyase (1-Hydroxy-1,2-Dihydrolycopene-Forming), EC 4.2.1.131
   Spheroidene + H2O <=> Hydroxyspheroidene  (cytosol)
   Genes: bmyc:DJ92_91

14. RXN1F-148, EC 5.5.1.-, 5.5.1.19
   delta-Carotene => alpha-Carotene  (cytosol)
   Genes: nno:NONO_c08340 or nod:FOH10_16225

15. Lycopene Beta-Cyclase, EC 5.5.1.19
   Lycopene => gamma-Carotene  (cytosol)
   Genes: nno:NONO_c08340 or nod:FOH10_16225 or plat:C6W10_26345

16. rxn07372
   gamma-Carotene => Chlorobactene + 4 H+  (cytosol)
   Genes: nno:NONO_c03010 or nno:NONO_c34680

17. Lycopene Hydro-Lyase (1-Hydroxy-1,2-Dihydrolycopene-Forming), EC 4.2.1.131
   H2O + Chlorobactene <=> Hydroxychlorobactene  (cytosol)
   Genes: bmyc:DJ92_91

18. Lycopene Hydro-Lyase (1-Hydroxy-1,2-Dihydrolycopene-Forming), EC 2.4.1.8, 3.2.1.20, 4.2.1.131
   H2O + gamma-Carotene <=> 1'-Hydroxy-gamma-carotene  (cytosol)
   Genes: bmyc:DJ92_91

19. rxn07348, EC 1.14.99.-
   1'-Hydroxy-gamma-carotene => Myxocoxanthin + 2 H+  (cytosol)
   Genes: rsh:Rsph17029_1910

20. RXN-8038, EC 5.5.1.-, 5.5.1.19
   Neurosporene => beta-Zeacarotene  (cytosol)
   Genes: nno:NONO_c08340 or nod:FOH10_16225

21. Carotenoid Beta-End Group Lyase (Decyclizing), EC 5.5.1.19
   beta-Zeacarotene => 7,8-Dihydro-beta-carotene  (cytosol)
   Genes: nno:NONO_c08340 or nod:FOH10_16225

Genes: noo:FE634_21990, nno:NONO_c23460, aey:CDG81_09430, nno:NONO_c55580, rsh:Rsph17029_1910, nno:NONO_c03010, nno:NONO_c34680, bmyc:DJ92_91, nno:NONO_c08340, nod:FOH10_16225, plat:C6W10_26345